One subsystem of ecModel (SysBioChalmers/EnzymeConstrained_humanModels), a genome-scale metabolic model of Homo sapiens: 18 reactions and 13 genes.

1. Glcn-Acylpi Mannosyltransferase, Endoplasmic Reticulum (No1)
   glucosaminyl-acylphosphatidylinositol [endoplasmic reticulum] + 0.1 Dolichyl Phosphate D-Mannose, Human Uterine Homolog [endoplasmic reticulum] + 5.0875e-08 prot_Q9H3S5 [extracellular] + 5.0875e-08 prot_Q8TBF5 [extracellular] → H+ [endoplasmic reticulum] + mgacpail heparan sulfate [endoplasmic reticulum] + 0.1 Dolichyl Phosphate [endoplasmic reticulum]
   Genes: PIGM and PIGX

2. H2 Mannosyltransferase, Endoplasmic Reticulum (No1)
   mgacpail heparan sulfate [endoplasmic reticulum] + 0.1 Dolichyl Phosphate D-Mannose, Human Uterine Homolog [endoplasmic reticulum] + 5.0875e-08 prot_Q9NUD9 [extracellular] → H+ [endoplasmic reticulum] + m2gacpail heparan sulfate [endoplasmic reticulum] + 0.1 Dolichyl Phosphate [endoplasmic reticulum]
   Genes: PIGV

3. H3 Mannosyltransferase, Endoplasmic Reticulum (No1)
   m2gacpail heparan sulfate [endoplasmic reticulum] + 0.1 Dolichyl Phosphate D-Mannose, Human Uterine Homolog [endoplasmic reticulum] + 5.0875e-08 prot_Q92521 [extracellular] → H+ [endoplasmic reticulum] + m3gacpail heparan sulfate [endoplasmic reticulum] + 0.1 Dolichyl Phosphate [endoplasmic reticulum]
   Genes: PIGB

4. H5 Mannosyltransferase, Endoplasmic Reticulum (No1)
   emgacpail heparan sulfate [endoplasmic reticulum] + 0.1 Dolichyl Phosphate D-Mannose, Human Uterine Homolog [endoplasmic reticulum] + 5.0875e-08 prot_Q9NUD9 [extracellular] → H+ [endoplasmic reticulum] + memgacpail heparan sulfate [endoplasmic reticulum] + 0.1 Dolichyl Phosphate [endoplasmic reticulum]
   Genes: PIGV

5. B Mannosyltransferase, Endoplasmic Reticulum (No1)
   memgacpail heparan sulfate [endoplasmic reticulum] + 0.1 Dolichyl Phosphate D-Mannose, Human Uterine Homolog [endoplasmic reticulum] + 5.0875e-08 prot_Q92521 [extracellular] → H+ [endoplasmic reticulum] + m2emgacpail heparan sulfate [endoplasmic reticulum] + 0.1 Dolichyl Phosphate [endoplasmic reticulum]
   Genes: PIGB

6. H6 Mannosyltransferase, Endoplasmic Reticulum (No1)
   m2emgacpail heparan sulfate [endoplasmic reticulum] + 0.1 Dolichyl Phosphate D-Mannose, Human Uterine Homolog [endoplasmic reticulum] + 5.0875e-08 prot_Q86VD9 [extracellular] → H+ [endoplasmic reticulum] + m3emgacpail heparan sulfate [endoplasmic reticulum] + 0.1 Dolichyl Phosphate [endoplasmic reticulum]
   Genes: PIGZ

7. H7 Mannosyltransferase, Endoplasmic Reticulum (No1)
   em2emgacpail heparan sulfate [endoplasmic reticulum] + 0.1 Dolichyl Phosphate D-Mannose, Human Uterine Homolog [endoplasmic reticulum] + 5.0875e-08 prot_Q86VD9 [extracellular] → H+ [endoplasmic reticulum] + mem2emgacpail heparan sulfate [endoplasmic reticulum] + 0.1 Dolichyl Phosphate [endoplasmic reticulum]
   Genes: PIGZ

8. Phosphatidylinositol-3,4-Bisphosphate 4-Phosphatase (No1)
   H2O [mitochondria] + phosphatidylinositol-4,5-bisphosphate [mitochondria] + 5.0413e-07 prot_Q9NWU1 [extracellular] → Pi [mitochondria] + 1-phosphatidyl-1D-myo-inositol-5-phosphate [mitochondria]
   Genes: OXSM

9. 1-Phosphatidylinositol 4-Kinase (arm)
   ATP + 1-phosphatidyl-1D-myo-inositol-5-phosphate → pmet_RE2972M  (mitochondria)
   Genes: PI4KB or PI4KA

10. 1-Phosphatidylinositol 4-Kinase (No1)
   0.00010028 prot_Q9UBF8 [extracellular] + pmet_RE2972M [mitochondria] → ADP [mitochondria] + H+ [mitochondria] + phosphatidylinositol-4,5-bisphosphate [mitochondria]
   Genes: PI4KB

11. 1-Phosphatidylinositol 4-Kinase (No2)
   0.00010028 prot_P42356 [extracellular] + pmet_RE2972M [mitochondria] → ADP [mitochondria] + H+ [mitochondria] + phosphatidylinositol-4,5-bisphosphate [mitochondria]
   Genes: PI4KA

12. Phosphatidylinositol-3,4-Bisphosphate 4-Phosphatase (reversible) (No1)
   Pi [mitochondria] + 1-phosphatidyl-1D-myo-inositol-5-phosphate [mitochondria] + 5.0413e-07 prot_Q9NWU1 [extracellular] → H2O [mitochondria] + phosphatidylinositol-4,5-bisphosphate [mitochondria]
   Genes: OXSM

13. 1-Phosphatidylinositol-4-Phosphate 5-Kinase (arm)
   ATP + phosphatidylinositol-3,5-bisphosphate → pmet_RE1957R  (endoplasmic reticulum)
   Genes: PIP4K2A or PIP4K2C or PIP4K2B or ENSG00000277292

14. 1-Phosphatidylinositol-4-Phosphate 5-Kinase (No1)
   0.026455 prot_P48426 [extracellular] + pmet_RE1957R [endoplasmic reticulum] → ADP [endoplasmic reticulum] + H+ [endoplasmic reticulum] + phosphatidylinositol-3,4,5-trisphosphate [endoplasmic reticulum]
   Genes: PIP4K2A

15. Phosphatidylinositol-3,4,5-Trisphosphate 3-Phosphatase (No1)
   H2O [endoplasmic reticulum] + phosphatidylinositol-3,4,5-trisphosphate [endoplasmic reticulum] + 0.0023148 prot_Q6XPS3 [extracellular] → phosphatidylinositol-3,5-bisphosphate [endoplasmic reticulum] + Pi [endoplasmic reticulum]
   Genes: TPTE2

16. Phosphatidylinositol-3,4,5-Trisphosphate 3-Phosphatase (reversible) (No1)
   phosphatidylinositol-3,5-bisphosphate [endoplasmic reticulum] + Pi [endoplasmic reticulum] + 0.0023148 prot_Q6XPS3 [extracellular] → H2O [endoplasmic reticulum] + phosphatidylinositol-3,4,5-trisphosphate [endoplasmic reticulum]
   Genes: TPTE2

17. 1-Phosphatidylinositol-4-Phosphate 5-Kinase (No2)
   0.026455 prot_Q8TBX8 [extracellular] + pmet_RE1957R [endoplasmic reticulum] → ADP [endoplasmic reticulum] + H+ [endoplasmic reticulum] + phosphatidylinositol-3,4,5-trisphosphate [endoplasmic reticulum]
   Genes: PIP4K2C

18. 1-Phosphatidylinositol-4-Phosphate 5-Kinase (No3)
   0.026455 prot_P78356 [extracellular] + pmet_RE1957R [endoplasmic reticulum] → ADP [endoplasmic reticulum] + H+ [endoplasmic reticulum] + phosphatidylinositol-3,4,5-trisphosphate [endoplasmic reticulum]
   Genes: PIP4K2B

Genes: PIGB, PIGM, PIGX, PIGV, PIGZ, OXSM, PIP4K2A, PIP4K2C, PIP4K2B, ENSG00000277292, PI4KB, PI4KA, TPTE2

Subsystem: Phosphatidylinositol phosphate metabolism